A KEGG organism pathway
Organism: Bartonella machadoae (Prokaryotes > Bacteria > Alphaproteobacteria > Bartonella)
Projected from a reference pathway through KEGG orthologs, so not all of it need apply to this organism.

[Reaction sequence 1]
1. Acetyl-CoA + Oxaloacetate <=> Citrate. Citrate + CoA <=> Acetyl-CoA + H2O + Oxaloacetate (R00351, EC 2.3.3.1). Catalysed by citrate synthase: gltA (LNM86_02445).
2. Citrate => Isocitrate. Citrate <=> cis-Aconitate + H2O (R01325, EC 4.2.1.3). Catalysed by aconitate hydratase A / 2-methylisocitrate dehydratase: acnA (LNM86_12715). Then: Isocitrate <=> cis-Aconitate + H2O (R01900, EC 4.2.1.3). Catalysed by aconitate hydratase A / 2-methylisocitrate dehydratase: acnA. Alternatively: Citrate <=> Isocitrate (R01324, EC 4.2.1.3). Catalysed by aconitate hydratase A / 2-methylisocitrate dehydratase: acnA.
3. Isocitrate => 2-Oxoglutarate. Isocitrate + NADP+ <=> Oxalosuccinate + NADPH + H+ (R01899, EC 1.1.1.42). Catalysed by isocitrate dehydrogenase: LNM86_05050. Then: Oxalosuccinate <=> 2-Oxoglutarate + CO2 (R00268, EC 1.1.1.42). Catalysed by isocitrate dehydrogenase: LNM86_05050. Alternatively: Isocitrate + NADP+ <=> 2-Oxoglutarate + CO2 + NADPH + H+ (R00267, EC 1.1.1.42). Catalysed by isocitrate dehydrogenase: LNM86_05050.
4. 2-Oxoglutarate + Enzyme N6-(lipoyl)lysine => [Dihydrolipoyllysine-residue succinyltransferase] S-succinyldihydrolipoyllysine. 2-Oxoglutarate + Thiamin diphosphate <=> 3-Carboxy-1-hydroxypropyl-ThPP + CO2 (R00621, EC 1.2.4.2). Catalysed by 2-oxoglutarate dehydrogenase E1 component: LNM86_11980. Then: 3-Carboxy-1-hydroxypropyl-ThPP + Enzyme N6-(lipoyl)lysine <=> [Dihydrolipoyllysine-residue succinyltransferase] S-succinyldihydrolipoyllysine + Thiamin diphosphate (R03316, EC 1.2.4.2). Catalysed by 2-oxoglutarate dehydrogenase E1 component: LNM86_11980. Alternatively: 2-Oxoglutarate + Enzyme N6-(lipoyl)lysine <=> [Dihydrolipoyllysine-residue succinyltransferase] S-succinyldihydrolipoyllysine + CO2 (R01700, EC 1.2.4.2). Catalysed by 2-oxoglutarate dehydrogenase E1 component: LNM86_11980.
5. [Dihydrolipoyllysine-residue succinyltransferase] S-succinyldihydrolipoyllysine => Succinyl-CoA + Enzyme N6-(dihydrolipoyl)lysine. Succinyl-CoA + Enzyme N6-(dihydrolipoyl)lysine <=> CoA + [Dihydrolipoyllysine-residue succinyltransferase] S-succinyldihydrolipoyllysine (R02570, EC 2.3.1.61). Catalysed by 2-oxoglutarate dehydrogenase E2 component (dihydrolipoamide succinyltransferase): odhB (LNM86_11975).
6. Enzyme N6-(dihydrolipoyl)lysine => Enzyme N6-(lipoyl)lysine. Enzyme N6-(dihydrolipoyl)lysine + NAD+ <=> Enzyme N6-(lipoyl)lysine + NADH + H+ (R07618, EC 1.8.1.4). Catalysed by dihydrolipoyl dehydrogenase: lpdA (LNM86_02130), lpdA (LNM86_11970).
7. Succinyl-CoA <=> Succinate. ATP + Succinate + CoA <=> ADP + Orthophosphate + Succinyl-CoA (R00405, EC 6.2.1.5). Catalysed by succinyl-CoA synthetase alpha subunit: sucD (LNM86_11985); succinyl-CoA synthetase beta subunit: sucC (LNM86_11990).
8. Succinate <=> Fumarate. Quinone + Succinate <=> Hydroquinone + Fumarate (R02164, EC 1.3.5.1). Catalysed by succinate dehydrogenase flavoprotein subunit: sdhA (LNM86_11355); succinate dehydrogenase iron-sulfur subunit: LNM86_11350; succinate dehydrogenase cytochrome b subunit: sdhC (LNM86_11365); succinate dehydrogenase membrane anchor subunit: sdhD (LNM86_11360).
9. Fumarate <=> (S)-Malate. (S)-Malate <=> Fumarate + H2O (R01082, EC 4.2.1.2). Catalysed by fumarate hydratase, class II: fumC (LNM86_09305).
10. (S)-Malate <=> Oxaloacetate. (S)-Malate + NAD+ <=> Oxaloacetate + NADH + H+ (R00342, EC 1.1.1.37). Catalysed by malate dehydrogenase: mdh (LNM86_11995).

[Reaction sequence 2]
1. Glycerone phosphate <=> D-Glyceraldehyde 3-phosphate. D-Glyceraldehyde 3-phosphate <=> Glycerone phosphate (R01015, EC 5.3.1.1). Catalysed by triosephosphate isomerase (TIM): tpiA (LNM86_02075).
2. D-Glyceraldehyde 3-phosphate <=> 3-Phospho-D-glyceroyl phosphate. D-Glyceraldehyde 3-phosphate + Orthophosphate + NAD+ <=> 3-Phospho-D-glyceroyl phosphate + NADH + H+ (R01061, EC 1.2.1.12). Catalysed by glyceraldehyde 3-phosphate dehydrogenase (phosphorylating): gap (LNM86_10785).
3. 3-Phospho-D-glyceroyl phosphate <=> 3-Phospho-D-glycerate. ATP + 3-Phospho-D-glycerate <=> ADP + 3-Phospho-D-glyceroyl phosphate (R01512, EC 2.7.2.3). Catalysed by phosphoglycerate kinase: LNM86_10780.
4. 3-Phospho-D-glycerate <=> 2-Phospho-D-glycerate. 2-Phospho-D-glycerate <=> 3-Phospho-D-glycerate (R01518, EC 5.4.2.11). Catalysed by 2,3-bisphosphoglycerate-dependent phosphoglycerate mutase: LNM86_03960.
5. 2-Phospho-D-glycerate <=> Phosphoenolpyruvate. 2-Phospho-D-glycerate <=> Phosphoenolpyruvate + H2O (R00658, EC 4.2.1.11). Catalysed by enolase 1/2/3: eno (LNM86_02095).
6. Phosphoenolpyruvate => Pyruvate. ATP + Pyruvate <=> ADP + Phosphoenolpyruvate (R00200, EC 2.7.1.40). Catalysed by pyruvate kinase: pyk (LNM86_10820).

[Reaction sequence 3]
1. D-Fructose 6-phosphate + D-Glyceraldehyde 3-phosphate <=> D-Erythrose 4-phosphate + D-Xylulose 5-phosphate (R01067, EC 2.2.1.1). Catalysed by transketolase: LNM86_01540, tkt (LNM86_10800).
2. D-Erythrose 4-phosphate + D-Fructose 6-phosphate <=> Sedoheptulose 7-phosphate + D-Glyceraldehyde 3-phosphate. Sedoheptulose 7-phosphate + D-Glyceraldehyde 3-phosphate <=> D-Erythrose 4-phosphate + D-Fructose 6-phosphate (R08575, EC 2.2.1.2). Catalysed by transaldolase: fsa (LNM86_10990).
3. Sedoheptulose 7-phosphate + D-Glyceraldehyde 3-phosphate <=> D-Ribose 5-phosphate + D-Xylulose 5-phosphate (R01641, EC 2.2.1.1). Catalysed by transketolase: LNM86_01540, tkt.
4. D-Xylulose 5-phosphate <=> D-Ribulose 5-phosphate. D-Ribulose 5-phosphate <=> D-Xylulose 5-phosphate (R01529, EC 5.1.3.1). Catalysed by ribulose-phosphate 3-epimerase: rpe (LNM86_05215).
5. D-Ribulose 5-phosphate <=> D-Ribose 5-phosphate. D-Ribose 5-phosphate <=> D-Ribulose 5-phosphate (R01056, EC 5.3.1.6). Catalysed by ribose 5-phosphate isomerase A: rpiA (LNM86_02465).

[Reaction sequence 4]
1. beta-D-Glucose 6-phosphate => D-Glucono-1,5-lactone 6-phosphate. beta-D-Glucose 6-phosphate + NADP+ <=> D-Glucono-1,5-lactone 6-phosphate + NADPH + H+ (R02736, EC 1.1.1.363, 1.1.1.49). Catalysed by glucose-6-phosphate 1-dehydrogenase: zwf (LNM86_01935).
2. D-Glucono-1,5-lactone 6-phosphate => 6-Phospho-D-gluconate. D-Glucono-1,5-lactone 6-phosphate + H2O <=> 6-Phospho-D-gluconate (R02035, EC 3.1.1.31). Catalysed by 6-phosphogluconolactonase: pgl (LNM86_01940).
3. 6-Phospho-D-gluconate => 2-Dehydro-3-deoxy-6-phospho-D-gluconate. 6-Phospho-D-gluconate <=> 2-Dehydro-3-deoxy-6-phospho-D-gluconate + H2O (R02036, EC 4.2.1.12). Catalysed by phosphogluconate dehydratase: edd (LNM86_01945).
4. 2-Dehydro-3-deoxy-6-phospho-D-gluconate <=> D-Glyceraldehyde 3-phosphate + Pyruvate (R05605, EC 4.1.2.14). Catalysed by 2-dehydro-3-deoxyphosphogluconate aldolase / (4S)-4-hydroxy-2-oxoglutarate aldolase: eda (LNM86_07915).

[Reaction sequence 5]
1. Glycine + Lipoylprotein <=> [Protein]-S8-aminomethyldihydrolipoyllysine + CO2 (R03425, EC 1.4.4.2). Catalysed by glycine cleavage system P protein (glycine dehydrogenase): gcvP (LNM86_07955).
2. [Protein]-S8-aminomethyldihydrolipoyllysine + Tetrahydrofolate <=> Dihydrolipoylprotein + 5,10-Methylenetetrahydrofolate + Ammonia (R04125, EC 2.1.2.10). Catalysed by glycine cleavage system T protein (aminomethyltransferase): gcvT (LNM86_07965).
3. Dihydrolipoylprotein => Lipoylprotein. Dihydrolipoylprotein + NAD+ <=> Lipoylprotein + NADH + H+ (R03815, EC 1.8.1.4). Catalysed by dihydrolipoyl dehydrogenase: lpdA.
4. From the substrate of step 2: Glycine + Tetrahydrofolate => Ammonia + 5,10-Methylenetetrahydrofolate. Glycine + Tetrahydrofolate + NAD+ <=> 5,10-Methylenetetrahydrofolate + Ammonia + CO2 + NADH + H+ (R01221, EC 1.4.1.27). Catalysed by glycine cleavage system P protein (glycine dehydrogenase): gcvP; dihydrolipoyl dehydrogenase: lpdA; glycine cleavage system T protein (aminomethyltransferase): gcvT; glycine cleavage system H protein: gcvH (LNM86_07960).

[Reaction sequence 6]
1. (S)-Malate <=> Pyruvate + CO2. (S)-Malate + NADP+ <=> Pyruvate + CO2 + NADPH + H+ (R00216, EC 1.1.1.40). Catalysed by malate dehydrogenase (oxaloacetate-decarboxylating)(NADP+): LNM86_05720, LNM86_12635.
2. Pyruvate => Phosphoenolpyruvate. ATP + Pyruvate + Orthophosphate <=> AMP + Phosphoenolpyruvate + Diphosphate (R00206, EC 2.7.9.1). Catalysed by pyruvate, orthophosphate dikinase: ppdK (LNM86_03295).

[Reaction sequence 7 (genes listed for only part of it)]
1. CO2 + D-Ribulose 1,5-bisphosphate => 3-Phospho-D-glycerate. Reaction R00024. No gene is listed for this step.
2. 3-Phospho-D-glycerate <=> 3-Phospho-D-glyceroyl phosphate. Reaction R01512 (LNM86_10780), as in step 3 of reaction sequence 2.
3. 3-Phospho-D-glyceroyl phosphate <=> D-Glyceraldehyde 3-phosphate. Reaction R01061 (gap), as in step 2 of reaction sequence 2.
4. D-Glyceraldehyde 3-phosphate <=> Glycerone phosphate. Reaction R01015 (tpiA), as in step 1 of reaction sequence 2.
5. D-Glyceraldehyde 3-phosphate + Glycerone phosphate <=> D-Fructose 1,6-bisphosphate. D-Fructose 1,6-bisphosphate <=> Glycerone phosphate + D-Glyceraldehyde 3-phosphate (R01068, EC 4.1.2.13). Catalysed by fructose-bisphosphate aldolase, class I: LNM86_10775.
6. D-Fructose 1,6-bisphosphate => D-Fructose 6-phosphate. D-Fructose 1,6-bisphosphate + H2O <=> D-Fructose 6-phosphate + Orthophosphate (R00762, EC 3.1.3.11). Catalysed by fructose-1,6-bisphosphatase II / sedoheptulose-1,7-bisphosphatase: glpX (LNM86_05070).
7. D-Fructose 6-phosphate + D-Glyceraldehyde 3-phosphate <=> D-Erythrose 4-phosphate + D-Xylulose 5-phosphate. Reaction R01067 (LNM86_01540, tkt), as in step 1 of reaction sequence 3.
8. D-Erythrose 4-phosphate + Glycerone phosphate => Sedoheptulose 1,7-bisphosphate. Sedoheptulose 1,7-bisphosphate <=> Glycerone phosphate + D-Erythrose 4-phosphate (R01829, EC 4.1.2.13). Catalysed by fructose-bisphosphate aldolase, class I: LNM86_10775.
9. From the product of step 7: D-Erythrose 4-phosphate + D-Fructose 6-phosphate <=> Sedoheptulose 7-phosphate + D-Glyceraldehyde 3-phosphate. Reaction R08575 (fsa), as in step 2 of reaction sequence 3.
10. From the product of step 8: Sedoheptulose 1,7-bisphosphate => Sedoheptulose 7-phosphate. Sedoheptulose 1,7-bisphosphate + H2O <=> Sedoheptulose 7-phosphate + Orthophosphate (R01845, EC 3.1.3.11, 3.1.3.37). Catalysed by fructose-1,6-bisphosphatase II / sedoheptulose-1,7-bisphosphatase: glpX.
11. Sedoheptulose 7-phosphate + D-Glyceraldehyde 3-phosphate <=> D-Ribose 5-phosphate + D-Xylulose 5-phosphate. Reaction R01641 (LNM86_01540, tkt), as in step 3 of reaction sequence 3.
12. D-Ribose 5-phosphate <=> D-Ribulose 5-phosphate. Reaction R01056 (rpiA), as in step 5 of reaction sequence 3.
13. From the product of step 11: D-Xylulose 5-phosphate <=> D-Ribulose 5-phosphate. Reaction R01529 (rpe), as in step 4 of reaction sequence 3.
14. D-Ribulose 5-phosphate => D-Ribulose 1,5-bisphosphate. Reaction R01523. No gene is listed for this step.

[Reaction sequence 8 (genes listed for only part of it)]
1. beta-D-Glucose 6-phosphate => D-Glucono-1,5-lactone 6-phosphate. Reaction R02736 (zwf), as in step 1 of reaction sequence 4. Alternatively: beta-D-Glucose 6-phosphate + NAD+ <=> D-Glucono-1,5-lactone 6-phosphate + NADH + H+ (R10907, EC 1.1.1.363). Catalysed by glucose-6-phosphate 1-dehydrogenase: zwf.
2. D-Glucono-1,5-lactone 6-phosphate => 6-Phospho-D-gluconate. Reaction R02035 (pgl), as in step 2 of reaction sequence 4.
3. 6-Phospho-D-gluconate => D-Ribulose 5-phosphate. Reaction R01528 or R10221. No gene is listed for this step.
4. D-Ribulose 5-phosphate <=> D-Xylulose 5-phosphate. Reaction R01529 (rpe), as in step 4 of reaction sequence 3.
5. From the product of step 3: D-Ribulose 5-phosphate <=> D-Ribose 5-phosphate. Reaction R01056 (rpiA), as in step 5 of reaction sequence 3.
6. D-Ribose 5-phosphate + D-Xylulose 5-phosphate <=> Sedoheptulose 7-phosphate + D-Glyceraldehyde 3-phosphate. Reaction R01641 (LNM86_01540, tkt), as in step 3 of reaction sequence 3.
7. Sedoheptulose 7-phosphate + D-Glyceraldehyde 3-phosphate <=> D-Erythrose 4-phosphate + D-Fructose 6-phosphate. Reaction R08575 (fsa), as in step 2 of reaction sequence 3.
8. D-Erythrose 4-phosphate + D-Xylulose 5-phosphate <=> D-Fructose 6-phosphate + D-Glyceraldehyde 3-phosphate. Reaction R01067 (LNM86_01540, tkt), as in step 1 of reaction sequence 3.
9. D-Fructose 6-phosphate <=> alpha-D-Glucose 6-phosphate. alpha-D-Glucose 6-phosphate <=> D-Fructose 6-phosphate (R13199, EC 5.3.1.9). Catalysed by glucose-6-phosphate isomerase: pgi (LNM86_00110).
10. alpha-D-Glucose 6-phosphate <=> beta-D-Glucose 6-phosphate (R02739, EC 5.3.1.9). Catalysed by glucose-6-phosphate isomerase: pgi.

[Further reactions]
* Acetyl-CoA => Malonyl-CoA. ATP + Acetyl-CoA + HCO3- <=> ADP + Orthophosphate + Malonyl-CoA (R00742, EC 6.4.1.2). Catalysed by acetyl-CoA carboxylase, biotin carboxylase subunit: accC (LNM86_06690); acetyl-CoA carboxylase carboxyl transferase subunit alpha: LNM86_11890; acetyl-CoA carboxylase carboxyl transferase subunit beta: accD (LNM86_12235); acetyl-CoA carboxylase biotin carboxyl carrier protein: accB (LNM86_06695).
* Glycine => L-Serine. 5,10-Methylenetetrahydrofolate + Glycine + H2O <=> Tetrahydrofolate + L-Serine (R00945, EC 2.1.2.1). Catalysed by glycine hydroxymethyltransferase: LNM86_05755.
* Formate + Tetrahydrofolate => 10-Formyltetrahydrofolate. Tetrahydrofolate + Formate + ATP <=> ADP + Orthophosphate + 10-Formyltetrahydrofolate (R00943, EC 6.3.4.3). Catalysed by formate--tetrahydrofolate ligase: LNM86_00080.
* 10-Formyltetrahydrofolate => 5,10-Methenyltetrahydrofolate. 5,10-Methenyltetrahydrofolate + H2O <=> 10-Formyltetrahydrofolate + H+ (R01655, EC 3.5.4.9). Catalysed by methylenetetrahydrofolate dehydrogenase (NADP+) / methenyltetrahydrofolate cyclohydrolase: folD (LNM86_01950).
* 5,10-Methenyltetrahydrofolate => 5,10-Methylenetetrahydrofolate. 5,10-Methylenetetrahydrofolate + NADP+ <=> 5,10-Methenyltetrahydrofolate + NADPH (R01220, EC 1.5.1.5). Catalysed by methylenetetrahydrofolate dehydrogenase (NADP+) / methenyltetrahydrofolate cyclohydrolase: folD.
* 3-Phosphonooxypyruvate => O-Phospho-L-serine. O-Phospho-L-serine + 2-Oxoglutarate <=> 3-Phosphonooxypyruvate + L-Glutamate (R04173, EC 2.6.1.52). Catalysed by phosphoserine aminotransferase: LNM86_01840.
* D-Ribose 5-phosphate <=> 5-Phospho-alpha-D-ribose 1-diphosphate. ATP + D-Ribose 5-phosphate <=> AMP + 5-Phospho-alpha-D-ribose 1-diphosphate (R01049, EC 2.7.6.1). Catalysed by ribose-phosphate pyrophosphokinase: LNM86_08890.
* (Z)-But-2-ene-1,2,3-tricarboxylate <=> (2S,3R)-3-Hydroxybutane-1,2,3-tricarboxylate. (2S,3R)-3-Hydroxybutane-1,2,3-tricarboxylate <=> (Z)-But-2-ene-1,2,3-tricarboxylate + H2O (R04425, EC 4.2.1.99). Catalysed by aconitate hydratase A / 2-methylisocitrate dehydratase: acnA.
* Pyruvate => Acetyl-CoA. Pyruvate + CoA + NAD+ <=> Acetyl-CoA + CO2 + NADH + H+ (R00209, EC 1.2.1.104). Catalysed by pyruvate dehydrogenase E1 component subunit alpha: pdhA (LNM86_02115); pyruvate dehydrogenase E1 component subunit beta: LNM86_02120; dihydrolipoyl dehydrogenase: lpdA; pyruvate dehydrogenase E2 component (dihydrolipoyllysine-residue acetyltransferase): LNM86_02125.
* 2-Oxoglutarate => Succinyl-CoA. 2-Oxoglutarate + CoA + NAD+ <=> Succinyl-CoA + CO2 + NADH + H+ (R08549, EC 1.2.1.105). Catalysed by 2-oxoglutarate dehydrogenase E1 component: LNM86_11980; dihydrolipoyl dehydrogenase: lpdA; 2-oxoglutarate dehydrogenase E2 component (dihydrolipoamide succinyltransferase): odhB.
* alpha-D-Glucose 6-phosphate <=> beta-D-Fructose 6-phosphate (R02740, EC 5.3.1.9). Catalysed by glucose-6-phosphate isomerase: pgi.
* L-Serine => Ammonia + Pyruvate. L-Serine <=> Pyruvate + Ammonia (R00220, EC 4.3.1.17, 4.3.1.19). Catalysed by L-serine dehydratase: LNM86_02315; threonine dehydratase: ilvA (LNM86_04725).

Name of this pathway: Carbon metabolism - Bartonella machadoae
KEGG pathway bmac01200
Class: Pathway map

Carbon metabolism is the most basic aspect of life. This map presents an overall view of central carbon metabolism, where the number of carbons is shown for each compound denoted by a circle, excluding a cofactor (CoA, CoM, THF, or THMPT) that is replaced by an asterisk. The map contains carbon utilization pathways of glycolysis (map00010), pentose phosphate pathway (map00030), and citrate cycle (map00020), and six known carbon fixation pathways (map00710 and map00720) as well as some pathways of methane metabolism (map00680). The six carbon fixation pathways are: (1) reductive pentose phosphate cycle (Calvin cycle) in plants and cyanobacteria that perform oxygenic photosynthesis, (2) reductive citrate cycle in photosynthetic green sulfur bacteria and some chemolithoautotrophs, (3) 3-hydroxypropionate bi-cycle in photosynthetic green nonsulfur bacteria, two variants of 4-hydroxybutyrate pathways in Crenarchaeota called (4) hydroxypropionate-hydroxybutyrate cycle and (5) dicarboxylate-hydroxybutyrate cycle, and (6) reductive acetyl-CoA pathway in methanogenic bacteria.

[Modules complete in this genome]
* Citrate cycle, first carbon oxidation, oxaloacetate => 2-oxoglutarate (M00010)
* Citrate cycle, second carbon oxidation, 2-oxoglutarate => oxaloacetate (M00011)
* Glycolysis, core module involving three-carbon compounds (M00002)
* PRPP biosynthesis, ribose-5P => PRPP (M00005)
* Pentose phosphate pathway, non-oxidative phase, fructose-6P => ribose-5P (M00007)
* Entner-Doudoroff pathway, glucose-6P => glyceraldehyde-3P + pyruvate (M00008)
* Citrate cycle (TCA cycle, Krebs cycle) (M00009)
* Glycine cleavage system (M00621)
* Pyruvate oxidation, pyruvate => acetyl-CoA (M00307)
* CAM (Crassulacean acid metabolism), light (M00169)
